Biosynthesis of secondary metabolites - Arthrobacter polaris (part 2 of 2)
KEGG pathway apoa01110
Organism: Arthrobacter polaris (Prokaryotes > Bacteria > Actinomycetota > Arthrobacter)
Projected from a reference pathway through KEGG orthologs, so not all of it need apply to this organism.
Only part of this genome's gene assignments is listed here.

[Further reactions]
L-Aspartate <=> Oxaloacetate. L-Aspartate + 2-Oxoglutarate <=> Oxaloacetate + L-Glutamate (R00355, EC 2.6.1.1). Catalysed by aspartate aminotransferase: J0916_12340.
Phosphoenolpyruvate + Glycerone <=> Pyruvate + Glycerone phosphate (R01012, EC 2.7.1.121). Catalysed by phosphoenolpyruvate---glycerone phosphotransferase subunit DhaK: dhaK (J0916_14125).
Pyruvate <=> Phosphoenolpyruvate. ATP + Pyruvate + H2O <=> AMP + Phosphoenolpyruvate + Orthophosphate (R00199, EC 2.7.9.2). Catalysed by pyruvate, water dikinase: ppsA (J0916_05925), ppsA (J0916_11535).
Pyruvate <=> Phosphoenolpyruvate. ATP + Pyruvate <=> ADP + Phosphoenolpyruvate (R00200, EC 2.7.1.40). Catalysed by pyruvate kinase: pyk (J0916_05180).
Pyruvate <=> Acetyl-CoA. Pyruvate + CoA + NAD+ <=> Acetyl-CoA + CO2 + NADH + H+ (R00209, EC 1.2.1.104). Catalysed by pyruvate dehydrogenase E1 component subunit alpha: pdhA (J0916_12835); pyruvate dehydrogenase E1 component subunit beta: J0916_12830; pyruvate dehydrogenase E1 component: aceE (J0916_00975), aceE (J0916_08530); dihydrolipoyl dehydrogenase: lpdA; pyruvate dehydrogenase E2 component (dihydrolipoyllysine-residue acetyltransferase): sucB (J0916_00915), J0916_12820.
Oxaloacetate <=> Phosphoenolpyruvate. GTP + Oxaloacetate <=> GDP + Phosphoenolpyruvate + CO2 (R00431, EC 4.1.1.32). Catalysed by phosphoenolpyruvate carboxykinase (GTP): J0916_16535.
Oxaloacetate <=> Phosphoenolpyruvate. ITP + Oxaloacetate <=> IDP + Phosphoenolpyruvate + CO2 (R00726, EC 4.1.1.32). Catalysed by phosphoenolpyruvate carboxykinase (GTP): J0916_16535.
L-Tyrosine <=> 3-(4-Hydroxyphenyl)pyruvate. L-Tyrosine + 2-Oxoglutarate <=> 3-(4-Hydroxyphenyl)pyruvate + L-Glutamate (R00734, EC 2.6.1.1, 2.6.1.9). Catalysed by aspartate aminotransferase: J0916_12340; histidinol-phosphate aminotransferase: J0916_03305, J0916_03865, J0916_15235.
Isopentenyl diphosphate + Geranyl diphosphate <=> 2-cis,6-trans-Farnesyl diphosphate. Geranyl diphosphate + Isopentenyl diphosphate <=> 2-cis,6-trans-Farnesyl diphosphate + Diphosphate (R08528, EC 2.5.1.68). Catalysed by short-chain Z-isoprenyl diphosphate synthase: J0916_02180.
Dimethylallyl diphosphate <=> tRNA containing 6-isopentenyladenosine. Dimethylallyl diphosphate + tRNA adenine <=> Diphosphate + tRNA containing 6-isopentenyladenosine (R01122, EC 2.5.1.75). Catalysed by tRNA dimethylallyltransferase: miaA (J0916_03825).
Dimethylallyl diphosphate <=> 1-Hydroxy-2-methyl-2-butenyl 4-diphosphate. Dimethylallyl diphosphate + 2 Oxidized ferredoxin + H2O <=> 1-Hydroxy-2-methyl-2-butenyl 4-diphosphate + 2 Reduced ferredoxin + 2 H+ (R08210, EC 1.17.7.4). Catalysed by 4-hydroxy-3-methylbut-2-en-1-yl diphosphate reductase: J0916_11340.
L-Valine <=> 3-Methyl-2-oxobutanoic acid. L-Valine + Pyruvate <=> 3-Methyl-2-oxobutanoic acid + L-Alanine (R01215, EC 2.6.1.66). Catalysed by alanine-synthesizing transaminase: J0916_07100, J0916_11365.
2-Oxoglutarate <=> Succinyl-CoA. 2-Oxoglutarate + CoA + NAD+ <=> Succinyl-CoA + CO2 + NADH + H+ (R08549, EC 1.2.1.105). Catalysed by dihydrolipoyl dehydrogenase: lpdA; multifunctional 2-oxoglutarate metabolism enzyme: J0916_09875.
L-Glutamate <=> 2-Oxoglutarate. 2 L-Glutamate + NADP+ <=> L-Glutamine + 2-Oxoglutarate + NADPH + H+ (R00114, EC 1.4.1.13). Catalysed by glutamate synthase (NADPH) large chain: gltB (J0916_05170); glutamate synthase (NADPH) small chain: J0916_05175.
L-Glutamate <=> L-Glutamyl 5-phosphate. ATP + L-Glutamate <=> ADP + L-Glutamyl 5-phosphate (R00239, EC 2.7.2.11). Catalysed by glutamate 5-kinase: J0916_07950.
L-Glutamate <=> N-Acetyl-L-glutamate. Acetyl-CoA + L-Glutamate <=> CoA + N-Acetyl-L-glutamate (R00259, EC 2.3.1.1). Catalysed by amino-acid N-acetyltransferase: J0916_14130; glutamate N-acetyltransferase / amino-acid N-acetyltransferase: argJ (J0916_04120).
N-Acetyl-L-glutamate <=> N-Acetyl-L-glutamate 5-phosphate. ATP + N-Acetyl-L-glutamate <=> ADP + N-Acetyl-L-glutamate 5-phosphate (R02649, EC 2.7.2.8). Catalysed by acetylglutamate kinase: argB (J0916_04125).
Uroporphyrinogen I <=> Coproporphyrinogen I. Uroporphyrinogen I <=> Coproporphyrinogen I + 4 CO2 (R04972, EC 4.1.1.37). Catalysed by uroporphyrinogen decarboxylase: hemE.
Protoporphyrin <=> Magnesium protoporphyrin. ATP + Protoporphyrin + Magnesium cation + H2O <=> ADP + Orthophosphate + Magnesium protoporphyrin + 2 H+ (R03877, EC 6.6.1.1). Catalysed by magnesium chelatase subunit I: J0916_11595.
Heme <=> Heme O. Heme + H2O + trans,trans-Farnesyl diphosphate <=> Heme O + Diphosphate (R07411, EC 2.5.1.141). Catalysed by heme o synthase: J0916_06910.
Heme O <=> Heme A. Heme O + H2O + 2 Acceptor <=> Heme A + 2 Reduced acceptor (R07412, EC 1.17.99.9). Catalysed by heme a synthase: J0916_06900.
Heme <=> Biliverdin. Heme + 6 Reduced ferredoxin + 3 Oxygen + 6 H+ <=> Biliverdin + Fe2+ + CO + 6 Oxidized ferredoxin + 3 H2O (R11579, EC 1.14.15.20). Catalysed by heme oxygenase (biliverdin-producing, ferredoxin): J0916_15285.
3-Phospho-D-glycerate <=> 3-Phospho-D-glyceroyl phosphate. ATP + 3-Phospho-D-glycerate <=> ADP + 3-Phospho-D-glyceroyl phosphate (R01512, EC 2.7.2.3). Catalysed by phosphoglycerate kinase: J0916_06955.
3-Phospho-D-glycerate <=> 3-Phosphonooxypyruvate. 3-Phospho-D-glycerate + NAD+ <=> 3-Phosphonooxypyruvate + NADH + H+ (R01513, EC 1.1.1.95). Catalysed by D-3-phosphoglycerate dehydrogenase / 2-oxoglutarate reductase: J0916_09245.
L-Serine <=> Pyruvate. L-Serine <=> Pyruvate + Ammonia (R00220, EC 4.3.1.17, 4.3.1.19). Catalysed by L-serine dehydratase: J0916_09950; threonine dehydratase: J0916_02135, J0916_04705, J0916_06380.
L-Serine <=> O-Phospho-L-serine. O-Phospho-L-serine + H2O <=> L-Serine + Orthophosphate (R00582, EC 3.1.3.3). Catalysed by phosphoserine phosphatase: serB (J0916_06795).
O-Phospho-L-serine <=> 3-Phosphonooxypyruvate. O-Phospho-L-serine + 2-Oxoglutarate <=> 3-Phosphonooxypyruvate + L-Glutamate (R04173, EC 2.6.1.52). Catalysed by phosphoserine aminotransferase: J0916_01290.
L-Serine <=> L-Cysteine. L-Serine + Hydrogen sulfide <=> L-Cysteine + H2O (R00891, EC 4.2.1.22). Catalysed by cystathionine beta-synthase: J0916_12585.
L-Serine <=> L-Cystathionine. L-Serine + L-Homocysteine <=> L-Cystathionine + H2O (R01290, EC 4.2.1.22). Catalysed by cystathionine beta-synthase: J0916_12585.
2-(2'-Methylthio)ethylmalic acid <=> 3-(2'-Methylthio)ethylmalic acid (R08620, EC 4.2.1.170). Catalysed by 3-isopropylmalate/(R)-2-methylmalate dehydratase large subunit: leuC.
2-Oxo-5-methylthiopentanoic acid <=> Homomethionine. 2-Oxo-5-methylthiopentanoic acid + L-Amino acid <=> Homomethionine + 2-Oxo acid (R08622, EC 2.6.1.-). Catalysed by branched-chain amino acid aminotransferase: J0916_09150.
L-Homocysteine <=> L-Methionine. 5-Methyltetrahydropteroyltri-L-glutamate + L-Homocysteine <=> Tetrahydropteroyltri-L-glutamate + L-Methionine (R04405, EC 2.1.1.14). Catalysed by 5-methyltetrahydropteroyltriglutamate--homocysteine methyltransferase: metE (J0916_07880).
D-Glycerate <=> 2-Phospho-D-glycerate. D-Glycerate + ATP <=> 2-Phospho-D-glycerate + ADP (R08572, EC 2.7.1.165). Catalysed by glycerate 2-kinase: J0916_14305.
2-Phospho-D-glycerate <=> Phosphoenolpyruvate. 2-Phospho-D-glycerate <=> Phosphoenolpyruvate + H2O (R00658, EC 4.2.1.11). Catalysed by enolase 1/2/3: eno (J0916_02055).
2-Phospho-D-glycerate <=> 3-Phospho-D-glycerate (R01518, EC 5.4.2.11). Catalysed by 2,3-bisphosphoglycerate-dependent phosphoglycerate mutase: J0916_16805.
Ammonia <=> L-Glutamine. L-Glutamine + H2O <=> L-Glutamate + Ammonia (R00256, EC 3.5.1.2, 6.3.5.5). Catalysed by glutaminase: J0916_04685; carbamoyl-phosphate synthase large subunit: carB; carbamoyl-phosphate synthase small subunit: carA; phosphoribosylformylglycinamidine synthase subunit PurQ / glutaminase: purQ (J0916_13660).
L-Proline <=> (S)-1-Pyrroline-5-carboxylate. L-Proline + NAD+ <=> (S)-1-Pyrroline-5-carboxylate + NADH + H+ (R01248, EC 1.5.1.2). Catalysed by pyrroline-5-carboxylate reductase: proC (J0916_16000).
L-Proline <=> (S)-1-Pyrroline-5-carboxylate. L-Proline + NADP+ <=> (S)-1-Pyrroline-5-carboxylate + NADPH + H+ (R01251, EC 1.5.1.2). Catalysed by pyrroline-5-carboxylate reductase: proC.
L-Proline <=> (S)-1-Pyrroline-5-carboxylate. L-Proline + Quinone <=> (S)-1-Pyrroline-5-carboxylate + Hydroquinone (R01253, EC 1.5.5.2). Catalysed by RHH-type transcriptional regulator, proline utilization regulon repressor / proline dehydrogenase / delta 1-pyrroline-5-carboxylate dehydrogenase: J0916_12600.
ATP + Glycerol <=> ADP + sn-Glycerol 3-phosphate (R00847, EC 2.7.1.30). Catalysed by glycerol kinase: glpK (J0916_07465).
Links sn-Glycerol 3-phosphate and Glycerol. sn-Glycerol 3-phosphate + H2O <=> Glycerol + Orthophosphate (R00841, EC 3.1.3.21). Catalysed by glycerol-1-phosphatase: J0916_04225.
Links D-Glyceraldehyde and D-Glycerate. D-Glyceraldehyde + NAD+ + H2O <=> D-Glycerate + NADH + H+ (R01752, EC 1.2.1.3). Catalysed by aldehyde dehydrogenase (NAD+): J0916_01090, J0916_07875, J0916_16665.
Phosphatidate <=> CDP-diacylglycerol. CTP + Phosphatidate <=> Diphosphate + CDP-diacylglycerol (R01799, EC 2.7.7.41). Catalysed by phosphatidate cytidylyltransferase: J0916_03445.
Phosphatidate <=> 1-Acyl-sn-glycerol 3-phosphate. Phosphatidate + CoA <=> 1-Acyl-sn-glycerol 3-phosphate + Acyl-CoA (R02241, EC 2.3.1.51). Catalysed by 1-acyl-sn-glycerol-3-phosphate acyltransferase: J0916_04360, J0916_04485, J0916_06985.
1,2-Diacyl-sn-glycerol <=> Phosphatidate. ATP + 1,2-Diacyl-sn-glycerol <=> ADP + Phosphatidate (R02240, EC 2.7.1.107). Catalysed by diacylglycerol kinase (ATP): J0916_10325.
ADP <=> ATP. ATP + NDP <=> ADP + Nucleoside triphosphate (R00331, EC 2.7.4.6). Catalysed by nucleoside-diphosphate kinase: ndk (J0916_07990).
L-Glutamate 5-semialdehyde <=> L-Glutamyl 5-phosphate. L-Glutamate 5-semialdehyde + Orthophosphate + NADP+ <=> L-Glutamyl 5-phosphate + NADPH + H+ (R03313, EC 1.2.1.41). Catalysed by glutamate-5-semialdehyde dehydrogenase: J0916_07945.
N-Acetyl-L-glutamate 5-semialdehyde <=> N-Acetyl-L-glutamate 5-phosphate. N-Acetyl-L-glutamate 5-semialdehyde + Orthophosphate + NADP+ <=> N-Acetyl-L-glutamate 5-phosphate + NADPH + H+ (R03443, EC 1.2.1.38). Catalysed by N-acetyl-gamma-glutamyl-phosphate reductase: J0916_04115.
sn-Glycerol 3-phosphate <=> Glycerone phosphate. sn-Glycerol 3-phosphate + NAD+ <=> Glycerone phosphate + NADH + H+ (R00842, EC 1.1.1.94). Catalysed by glycerol-3-phosphate dehydrogenase (NAD(P)+): J0916_09045.
sn-Glycerol 3-phosphate <=> Glycerone phosphate. sn-Glycerol 3-phosphate + NADP+ <=> Glycerone phosphate + NADPH + H+ (R00844, EC 1.1.1.94). Catalysed by glycerol-3-phosphate dehydrogenase (NAD(P)+): J0916_09045.
sn-Glycerol 3-phosphate <=> Glycerone phosphate. sn-Glycerol 3-phosphate + FAD <=> Glycerone phosphate + FADH2 (R00848, EC 1.1.5.3). Catalysed by glycerol-3-phosphate dehydrogenase: J0916_07475.
D-Ribulose 5-phosphate <=> D-Xylulose 5-phosphate (R01529, EC 5.1.3.1). Catalysed by ribulose-phosphate 3-epimerase: rpe (J0916_05075).
2-Polyprenyl-6-methoxy-1,4-benzoquinone <=> 2-Polyprenyl-3-methyl-6-methoxy-1,4-benzoquinone. 2-Polyprenyl-6-methoxy-1,4-benzoquinone + S-Adenosyl-L-methionine <=> 2-Polyprenyl-3-methyl-6-methoxy-1,4-benzoquinone + S-Adenosyl-L-homocysteine (R08774). Catalysed by demethylmenaquinone methyltransferase / 2-methoxy-6-polyprenyl-1,4-benzoquinol methylase: J0916_15760.
D-Fructose 6-phosphate <=> D-Fructose 1,6-bisphosphate. ATP + D-Fructose 6-phosphate <=> ADP + D-Fructose 1,6-bisphosphate (R00756, EC 2.7.1.11). Catalysed by 6-phosphofructokinase 2: J0916_05945; ATP-dependent phosphofructokinase / diphosphate-dependent phosphofructokinase: J0916_12365.
D-Fructose 1,6-bisphosphate <=> Glycerone phosphate + D-Glyceraldehyde 3-phosphate (R01068, EC 4.1.2.13). Catalysed by fructose-bisphosphate aldolase, class II: fbaA (J0916_13750).
D-Glyceraldehyde 3-phosphate <=> Glycerone phosphate (R01015, EC 5.3.1.1). Catalysed by triosephosphate isomerase (TIM): J0916_06950.
D-Glyceraldehyde 3-phosphate <=> 3-Phospho-D-glyceroyl phosphate. D-Glyceraldehyde 3-phosphate + Orthophosphate + NAD+ <=> 3-Phospho-D-glyceroyl phosphate + NADH + H+ (R01061, EC 1.2.1.12). Catalysed by glyceraldehyde 3-phosphate dehydrogenase (phosphorylating): gap (J0916_06960), J0916_08450.
D-Glyceraldehyde 3-phosphate + D-Fructose 6-phosphate <=> D-Erythrose 4-phosphate + D-Xylulose 5-phosphate. D-Fructose 6-phosphate + D-Glyceraldehyde 3-phosphate <=> D-Erythrose 4-phosphate + D-Xylulose 5-phosphate (R01067, EC 2.2.1.1). Catalysed by transketolase: J0916_06070, J0916_06915.
D-Glyceraldehyde 3-phosphate + Sedoheptulose 7-phosphate <=> D-Xylulose 5-phosphate + D-Ribose 5-phosphate. Sedoheptulose 7-phosphate + D-Glyceraldehyde 3-phosphate <=> D-Ribose 5-phosphate + D-Xylulose 5-phosphate (R01641, EC 2.2.1.1). Catalysed by transketolase: J0916_06070, J0916_06915.
D-Ribose 5-phosphate <=> 5-Phospho-alpha-D-ribose 1-diphosphate. ATP + D-Ribose 5-phosphate <=> AMP + 5-Phospho-alpha-D-ribose 1-diphosphate (R01049, EC 2.7.6.1). Catalysed by ribose-phosphate pyrophosphokinase: J0916_02420.
D-Ribose 5-phosphate <=> D-Ribulose 5-phosphate (R01056, EC 5.3.1.6). Catalysed by ribose 5-phosphate isomerase B: J0916_08190.
D-Glyceraldehyde 3-phosphate + Sedoheptulose 7-phosphate <=> D-Erythrose 4-phosphate + D-Fructose 6-phosphate. Sedoheptulose 7-phosphate + D-Glyceraldehyde 3-phosphate <=> D-Erythrose 4-phosphate + D-Fructose 6-phosphate (R08575, EC 2.2.1.2). Catalysed by transaldolase: tal (J0916_06920).
D-Fructose 6-phosphate <=> D-Fructose 1,6-bisphosphate. D-Fructose 1,6-bisphosphate + H2O <=> D-Fructose 6-phosphate + Orthophosphate (R00762, EC 3.1.3.11). Catalysed by fructose-1,6-bisphosphatase II: glpX (J0916_02235).
D-Fructose 6-phosphate <=> D-Fructose 1,6-bisphosphate. Diphosphate + D-Fructose 6-phosphate <=> Orthophosphate + D-Fructose 1,6-bisphosphate (R00764, EC 2.7.1.90). Catalysed by ATP-dependent phosphofructokinase / diphosphate-dependent phosphofructokinase: J0916_12365.
2-Oxoadipate <=> Glutaryl-CoA. 2-Oxoadipate + CoA + NAD+ <=> Glutaryl-CoA + CO2 + NADH + H+ (R01933, EC 1.2.1.-). Catalysed by dihydrolipoyl dehydrogenase: lpdA.
Glutaryl-CoA <=> Crotonoyl-CoA. Glutaryl-CoA + Electron-transferring flavoprotein <=> Crotonoyl-CoA + Reduced electron-transferring flavoprotein + CO2 (R02488, EC 1.3.8.6). Catalysed by glutaryl-CoA dehydrogenase: J0916_03410, J0916_08130, J0916_08300, J0916_16360.
Indole <=> L-Tryptophan. L-Serine + Indole <=> L-Tryptophan + H2O (R00674, EC 4.2.1.20). Catalysed by tryptophan synthase alpha chain: J0916_05160; tryptophan synthase beta chain: trpB.
meso-2,6-Diaminoheptanedioate <=> L-2-Amino-6-oxoheptanedioate. meso-2,6-Diaminoheptanedioate + NADP+ + H2O <=> L-2-Amino-6-oxoheptanedioate + Ammonia + NADPH + H+ (R02755, EC 1.4.1.16). Catalysed by diaminopimelate dehydrogenase: J0916_11505.
Propanoyl-CoA <=> (S)-Methylmalonyl-CoA. ATP + Propanoyl-CoA + HCO3- <=> ADP + Orthophosphate + (S)-Methylmalonyl-CoA (R01859, EC 6.4.1.3). Catalysed by acetyl-CoA/propionyl-CoA/long-chain acyl-CoA carboxylase, biotin carboxylase, biotin carboxyl carrier protein: J0916_02715; propionyl-CoA/long-chain acyl-CoA carboxylase carboxyl transferase subunit: J0916_02920.
Prephenate <=> 3-(4-Hydroxyphenyl)pyruvate. Prephenate + NAD+ <=> 3-(4-Hydroxyphenyl)pyruvate + CO2 + NADH + H+ (R01728, EC 1.3.1.12). Catalysed by prephenate dehydrogenase: J0916_04350.
Isocitrate <=> Oxalosuccinate. Isocitrate + NADP+ <=> Oxalosuccinate + NADPH + H+ (R01899, EC 1.1.1.42). Catalysed by isocitrate dehydrogenase: J0916_01845.
Oxalosuccinate <=> 2-Oxoglutarate. Oxalosuccinate <=> 2-Oxoglutarate + CO2 (R00268, EC 1.1.1.42). Catalysed by isocitrate dehydrogenase: J0916_01845.
(S)-Malate <=> Oxaloacetate. (S)-Malate + Quinone <=> Oxaloacetate + Hydroquinone (R00361, EC 1.1.5.4). Catalysed by malate dehydrogenase (quinone): J0916_09300.
(S)-Malate <=> Fumarate. (S)-Malate <=> Fumarate + H2O (R01082, EC 4.2.1.2). Catalysed by fumarate hydratase, class II: J0916_02220.
D-Glucose 1-phosphate <=> alpha-D-Glucose 6-phosphate (R00959, EC 5.4.2.2). Catalysed by phosphoglucomutase: J0916_14285.
alpha-D-Glucose 6-phosphate <=> beta-D-Glucose 6-phosphate (R02739, EC 5.3.1.9). Catalysed by glucose-6-phosphate isomerase: pgi (J0916_06015), J0916_06925.
beta-D-Glucose 6-phosphate <=> D-Glucono-1,5-lactone 6-phosphate. beta-D-Glucose 6-phosphate + NADP+ <=> D-Glucono-1,5-lactone 6-phosphate + NADPH + H+ (R02736, EC 1.1.1.363, 1.1.1.49). Catalysed by glucose-6-phosphate 1-dehydrogenase: J0916_06930, J0916_08670.
D-Glucono-1,5-lactone 6-phosphate <=> 6-Phospho-D-gluconate. D-Glucono-1,5-lactone 6-phosphate + H2O <=> 6-Phospho-D-gluconate (R02035, EC 3.1.1.31). Catalysed by 6-phosphogluconolactonase: pgl (J0916_06940).
6-Phospho-D-gluconate <=> D-Ribulose 5-phosphate. 6-Phospho-D-gluconate + NADP+ <=> D-Ribulose 5-phosphate + CO2 + NADPH + H+ (R01528, EC 1.1.1.44). Catalysed by 6-phosphogluconate dehydrogenase: gnd (J0916_06020), gndA (J0916_08495), gnd (J0916_14875).
6-Phospho-D-gluconate <=> D-Ribulose 5-phosphate. 6-Phospho-D-gluconate + NAD+ <=> D-Ribulose 5-phosphate + CO2 + NADH + H+ (R10221, EC 1.1.1.343). Catalysed by 6-phosphogluconate dehydrogenase: gnd, gndA.
beta-D-Glucose 6-phosphate <=> D-Glucono-1,5-lactone 6-phosphate. beta-D-Glucose 6-phosphate + NAD+ <=> D-Glucono-1,5-lactone 6-phosphate + NADH + H+ (R10907, EC 1.1.1.363). Catalysed by glucose-6-phosphate 1-dehydrogenase: J0916_06930, J0916_08670.
alpha-D-Glucose 6-phosphate <=> beta-D-Fructose 6-phosphate (R02740, EC 5.3.1.9). Catalysed by glucose-6-phosphate isomerase: pgi, J0916_06925.
alpha-D-Glucose 6-phosphate <=> D-Fructose 6-phosphate (R13199, EC 5.3.1.9). Catalysed by glucose-6-phosphate isomerase: pgi, J0916_06925.
D-Glucose 1-phosphate <=> D-Glucose 6-phosphate (R08639, EC 5.4.2.2). Catalysed by phosphoglucomutase: J0916_14285.
D-Glucose 6-phosphate <=> D-Glucose. ATP + D-Glucose <=> ADP + D-Glucose 6-phosphate (R00299, EC 2.7.1.2). Catalysed by glucokinase: J0916_00705, J0916_03070, J0916_04475, J0916_16495.
D-Gluconic acid <=> 6-Phospho-D-gluconate. ATP + D-Gluconic acid <=> ADP + 6-Phospho-D-gluconate (R01737, EC 2.7.1.12). Catalysed by gluconokinase: J0916_09830.
D-Glucose 6-phosphate <=> D-Fructose 6-phosphate (R00771, EC 5.3.1.9). Catalysed by glucose-6-phosphate isomerase: pgi, J0916_06925.
D-Glucose 6-phosphate <=> 1D-myo-Inositol 3-phosphate (R07324, EC 5.5.1.4). Catalysed by myo-inositol-1-phosphate synthase: J0916_12000.
1D-myo-Inositol 3-phosphate <=> myo-Inositol. 1D-myo-Inositol 3-phosphate + H2O <=> myo-Inositol + Orthophosphate (R01187, EC 3.1.3.25). Catalysed by myo-inositol-1(or 4)-monophosphatase: J0916_02970.
Starch <=> D-Glucose 1-phosphate. Starch + Orthophosphate <=> Amylose + D-Glucose 1-phosphate (R02111, EC 2.4.1.1). Catalysed by glycogen phosphorylase: glgP (J0916_16855).
Starch <=> Maltose + Dextrin. Starch <=> Dextrin + Maltose (R02112, EC 3.2.1.1). Catalysed by maltose alpha-D-glucosyltransferase / alpha-amylase: treS (J0916_16865).
Maltodextrin <=> Maltose. Maltodextrin + H2O <=> Maltose (R11262, EC 3.2.1.1). Catalysed by maltose alpha-D-glucosyltransferase / alpha-amylase: treS.
alpha,alpha-Trehalose <=> D-Glucose. alpha,alpha-Trehalose + Orthophosphate <=> D-Glucose + beta-D-Glucose 1-phosphate (R02727, EC 2.4.1.64). Catalysed by alpha,alpha-trehalose phosphorylase: J0916_06185.
L-Homoserine <=> O-Succinyl-L-homoserine. Succinyl-CoA + L-Homoserine <=> CoA + O-Succinyl-L-homoserine (R01777, EC 2.3.1.46). Catalysed by homoserine O-acetyltransferase/O-succinyltransferase: J0916_03210.
O-Succinyl-L-homoserine <=> Succinate + L-Cystathionine. O-Succinyl-L-homoserine + L-Cysteine <=> L-Cystathionine + Succinate (R03260, EC 2.5.1.48). Catalysed by cystathionine gamma-synthase: J0916_12580, J0916_16785.
Succinate <=> Succinyl-CoA. ATP + Succinate + CoA <=> ADP + Orthophosphate + Succinyl-CoA (R00405, EC 6.2.1.5). Catalysed by succinyl-CoA synthetase alpha subunit: sucD (J0916_01420); succinyl-CoA synthetase beta subunit: sucC (J0916_01415).
Succinate <=> Fumarate. Quinone + Succinate <=> Hydroquinone + Fumarate (R02164, EC 1.3.5.1). Catalysed by succinate dehydrogenase flavoprotein subunit: J0916_01985, J0916_06045; succinate dehydrogenase iron-sulfur subunit: J0916_01980, J0916_06040; succinate dehydrogenase cytochrome b subunit: sdhC (J0916_01995), J0916_06050.
Succinate <=> Succinyl-CoA. Succinyl-CoA + Acetate <=> Acetyl-CoA + Succinate (R10343, EC 2.8.3.18). Catalysed by succinyl-CoA:acetate CoA-transferase: J0916_01755.
L-Threonine <=> Glycine. L-Threonine <=> Glycine + Acetaldehyde (R00751, EC 4.1.2.48). Catalysed by threonine aldolase: J0916_04955.
L-Threonine <=> 2-Oxobutanoate. L-Threonine <=> 2-Oxobutanoate + Ammonia (R00996, EC 4.3.1.19). Catalysed by threonine dehydratase: J0916_02135, J0916_04705, J0916_06380.
Fe-coproporphyrin III <=> Coproporphyrin III. Fe-coproporphyrin III + 2 H+ <=> Coproporphyrin III + Fe2+ (R11329, EC 4.99.1.9). Catalysed by protoporphyrin/coproporphyrin ferrochelatase: J0916_10870.
Aminofructose 6-phosphate <=> Iminoerythrose 4-phosphate. Aminofructose 6-phosphate + D-Ribose 5-phosphate <=> Iminoerythrose 4-phosphate + Sedoheptulose 7-phosphate (R06590, EC 2.2.1.1). Catalysed by transketolase: J0916_06070, J0916_06915.
IMP <=> 1-(5'-Phosphoribosyl)-5-formamido-4-imidazolecarboxamide. IMP + H2O <=> 1-(5'-Phosphoribosyl)-5-formamido-4-imidazolecarboxamide (R01127, EC 3.5.4.10). Catalysed by phosphoribosylaminoimidazolecarboxamide formyltransferase / IMP cyclohydrolase: purH (J0916_01835).
IMP <=> Xanthosine 5'-phosphate. IMP + NAD+ + H2O <=> Xanthosine 5'-phosphate + NADH + H+ (R01130, EC 1.1.1.205). Catalysed by IMP dehydrogenase: J0916_11835, guaB (J0916_11845).
Xanthosine 5'-phosphate <=> Xanthine. Xanthosine 5'-phosphate + Diphosphate <=> Xanthine + 5-Phospho-alpha-D-ribose 1-diphosphate (R02142, EC 2.4.2.8). Catalysed by hypoxanthine phosphoribosyltransferase: hpt (J0916_14220).
Xanthosine 5'-phosphate <=> Xanthosine. Xanthosine 5'-phosphate + H2O <=> Xanthosine + Orthophosphate (R02719, EC 3.1.3.5). Catalysed by 5'-nucleotidase: J0916_13770.
Xanthosine <=> Xanthine. Xanthosine + Orthophosphate <=> Xanthine + alpha-D-Ribose 1-phosphate (R02297, EC 2.4.2.1). Catalysed by purine-nucleoside phosphorylase: J0916_02650.
Sulfate <=> Adenylyl sulfate. ATP + Sulfate <=> Diphosphate + Adenylyl sulfate (R00529, EC 2.7.7.4). Catalysed by sulfate adenylyltransferase subunit 1: J0916_02490, J0916_12795; sulfate adenylyltransferase subunit 2: cysD (J0916_02485), cysD (J0916_12800); sulfate adenylyltransferase: cysC (J0916_02450).
L-Asparagine <=> L-Aspartate. ATP + L-Aspartate + L-Glutamine + H2O <=> AMP + Diphosphate + L-Asparagine + L-Glutamate (R00578, EC 6.3.5.4). Catalysed by asparagine synthase (glutamine-hydrolysing): asnB (J0916_07745).
5-Phosphoribosylamine <=> 5-Phospho-alpha-D-ribose 1-diphosphate. 5-Phosphoribosylamine + Diphosphate + L-Glutamate <=> L-Glutamine + 5-Phospho-alpha-D-ribose 1-diphosphate + H2O (R01072, EC 2.4.2.14). Catalysed by amidophosphoribosyltransferase: J0916_15790.
L-Leucine <=> 4-Methyl-2-oxopentanoate. L-Leucine + 2-Oxoglutarate <=> 4-Methyl-2-oxopentanoate + L-Glutamate (R01090, EC 2.6.1.42). Catalysed by branched-chain amino acid aminotransferase: J0916_09150.
Butanoyl-CoA <=> Crotonoyl-CoA. Butanoyl-CoA + FAD <=> FADH2 + Crotonoyl-CoA (R01175, EC 1.3.8.7). Catalysed by acyl-CoA dehydrogenase: J0916_02880, J0916_10685, J0916_16215.
beta-D-Glucose <=> beta-D-Glucose 6-phosphate. ATP + beta-D-Glucose <=> ADP + beta-D-Glucose 6-phosphate (R01600, EC 2.7.1.2). Catalysed by glucokinase: J0916_00705, J0916_03070, J0916_04475, J0916_16495.
beta-D-Glucose <=> beta-D-Glucose 6-phosphate. Polyphosphate + beta-D-Glucose <=> Polyphosphate + beta-D-Glucose 6-phosphate (R02187, EC 2.7.1.63). Catalysed by polyphosphate glucokinase: J0916_04640.
Apo-[acyl-carrier protein] <=> Acyl-carrier protein. CoA + Apo-[acyl-carrier protein] <=> Adenosine 3',5'-bisphosphate + Acyl-carrier protein (R01625, EC 2.7.8.7). Catalysed by holo-[acyl-carrier protein] synthase: J0916_12020.
alpha-D-Glucose <=> alpha-D-Glucose 6-phosphate. ATP + alpha-D-Glucose <=> ADP + alpha-D-Glucose 6-phosphate (R01786, EC 2.7.1.2). Catalysed by glucokinase: J0916_00705, J0916_03070, J0916_04475, J0916_16495.
alpha-D-Glucose <=> alpha-D-Glucose 6-phosphate. Polyphosphate + alpha-D-Glucose <=> Polyphosphate + alpha-D-Glucose 6-phosphate (R02189, EC 2.7.1.63). Catalysed by polyphosphate glucokinase: J0916_04640.
N-Acetylornithine <=> N-Acetyl-L-glutamate 5-semialdehyde. N-Acetylornithine + 2-Oxoglutarate <=> N-Acetyl-L-glutamate 5-semialdehyde + L-Glutamate (R02283, EC 2.6.1.11). Catalysed by acetylornithine/N-succinyldiaminopimelate aminotransferase: J0916_04130.
Prunasin <=> Mandelonitrile. Prunasin + H2O <=> Mandelonitrile + D-Glucose (R02558, EC 3.2.1.21). Catalysed by beta-glucosidase: J0916_09710.
Prunasin <=> Amygdalin. Prunasin + D-Glucose <=> Amygdalin + H2O (R02985, EC 3.2.1.21). Catalysed by beta-glucosidase: J0916_09710.
(S)-2-Methylbutanoyl-CoA <=> 2-Methylbut-2-enoyl-CoA. (S)-2-Methylbutanoyl-CoA + Acceptor <=> 2-Methylbut-2-enoyl-CoA + Reduced acceptor (R03172, EC 1.3.8.5, 1.3.8.7). Catalysed by acyl-CoA dehydrogenase: J0916_02880, J0916_10685, J0916_16215; short-chain 2-methylacyl-CoA dehydrogenase: J0916_03535.
Links (S)-2-Methylbutanoyl-CoA and CoA. (S)-2-Methylbutanoyl-CoA + Enzyme N6-(dihydrolipoyl)lysine <=> CoA + [Dihydrolipoyllysine-residue (2-methylpropanoyl)transferase] S-(2-methylbutanoyl)dihydrolipoyllysine (R03174, EC 2.3.1.168). Catalysed by 2-oxoisovalerate dehydrogenase E2 component (dihydrolipoyl transacylase): J0916_03515, J0916_12950, J0916_15250.
5-Phosphoribosylamine <=> 5'-Phosphoribosylglycinamide. ATP + 5-Phosphoribosylamine + Glycine <=> ADP + Orthophosphate + 5'-Phosphoribosylglycinamide (R04144, EC 6.3.4.13). Catalysed by phosphoribosylamine---glycine ligase: purD (J0916_15830).
5'-Phosphoribosylglycinamide <=> 5'-Phosphoribosyl-N-formylglycinamide. 10-Formyltetrahydrofolate + 5'-Phosphoribosylglycinamide <=> Tetrahydrofolate + 5'-Phosphoribosyl-N-formylglycinamide (R04325, EC 2.1.2.2). Catalysed by phosphoribosylglycinamide formyltransferase 1: J0916_01800.
5'-Phosphoribosyl-N-formylglycinamide <=> 2-(Formamido)-N1-(5'-phosphoribosyl)acetamidine. ATP + 5'-Phosphoribosyl-N-formylglycinamide + L-Glutamine + H2O <=> ADP + Orthophosphate + 2-(Formamido)-N1-(5'-phosphoribosyl)acetamidine + L-Glutamate (R04463, EC 6.3.5.3). Catalysed by phosphoribosylformylglycinamidine synthase subunit PurS: purS (J0916_13655); phosphoribosylformylglycinamidine synthase subunit PurQ / glutaminase: purQ; phosphoribosylformylglycinamidine synthase subunit PurL: purL (J0916_13665).
2-(Formamido)-N1-(5'-phosphoribosyl)acetamidine <=> Aminoimidazole ribotide. ATP + 2-(Formamido)-N1-(5'-phosphoribosyl)acetamidine <=> ADP + Orthophosphate + Aminoimidazole ribotide (R04208, EC 6.3.3.1). Catalysed by phosphoribosylformylglycinamidine cyclo-ligase: J0916_15785.
Aminoimidazole ribotide <=> 5-Carboxyamino-1-(5-phospho-D-ribosyl)imidazole. ATP + Aminoimidazole ribotide + HCO3- <=> ADP + Orthophosphate + 5-Carboxyamino-1-(5-phospho-D-ribosyl)imidazole (R07404, EC 6.3.4.18). Catalysed by 5-(carboxyamino)imidazole ribonucleotide synthase: J0916_02260.
5-Carboxyamino-1-(5-phospho-D-ribosyl)imidazole <=> 1-(5-Phospho-D-ribosyl)-5-amino-4-imidazolecarboxylate (R07405, EC 5.4.99.18). Catalysed by 5-(carboxyamino)imidazole ribonucleotide mutase: purE (J0916_02255).
1-(5-Phospho-D-ribosyl)-5-amino-4-imidazolecarboxylate <=> 1-(5'-Phosphoribosyl)-5-amino-4-(N-succinocarboxamide)-imidazole. ATP + 1-(5-Phospho-D-ribosyl)-5-amino-4-imidazolecarboxylate + L-Aspartate <=> ADP + Orthophosphate + 1-(5'-Phosphoribosyl)-5-amino-4-(N-succinocarboxamide)-imidazole (R04591, EC 6.3.2.6). Catalysed by phosphoribosylaminoimidazole-succinocarboxamide synthase: J0916_15835.
1-(5'-Phosphoribosyl)-5-amino-4-(N-succinocarboxamide)-imidazole <=> 1-(5'-Phosphoribosyl)-5-amino-4-imidazolecarboxamide. 1-(5'-Phosphoribosyl)-5-amino-4-(N-succinocarboxamide)-imidazole <=> Fumarate + 1-(5'-Phosphoribosyl)-5-amino-4-imidazolecarboxamide (R04559, EC 4.3.2.2). Catalysed by adenylosuccinate lyase: purB (J0916_15215).
1-(5'-Phosphoribosyl)-5-amino-4-imidazolecarboxamide <=> 1-(5'-Phosphoribosyl)-5-formamido-4-imidazolecarboxamide. 10-Formyltetrahydrofolate + 1-(5'-Phosphoribosyl)-5-amino-4-imidazolecarboxamide <=> Tetrahydrofolate + 1-(5'-Phosphoribosyl)-5-formamido-4-imidazolecarboxamide (R04560, EC 2.1.2.3). Catalysed by phosphoribosylaminoimidazolecarboxamide formyltransferase / IMP cyclohydrolase: purH.
2-Octaprenyl-6-methoxy-1,4-benzoquinone <=> 2-Octaprenyl-3-methyl-6-methoxy-1,4-benzoquinone. 2-Octaprenyl-6-methoxy-1,4-benzoquinone + S-Adenosyl-L-methionine <=> 2-Octaprenyl-3-methyl-6-methoxy-1,4-benzoquinone + S-Adenosyl-L-homocysteine (R04990). Catalysed by demethylmenaquinone methyltransferase / 2-methoxy-6-polyprenyl-1,4-benzoquinol methylase: J0916_15760.
dTDP-6-deoxy-beta-L-talose <=> dTDP-L-rhamnose (R10279, EC 5.1.3.25). Catalysed by dTDP-L-rhamnose 4-epimerase: J0916_06140, J0916_10125.
Very-long-chain acyl-CoA <=> Very-long-chain alpha-carboxyacyl-CoA. ATP + Very-long-chain acyl-CoA + HCO3- <=> ADP + Orthophosphate + Very-long-chain alpha-carboxyacyl-CoA (R13256, EC 6.4.1.-). Catalysed by acetyl-CoA/propionyl-CoA/long-chain acyl-CoA carboxylase, biotin carboxylase, biotin carboxyl carrier protein: J0916_02715; propionyl-CoA/long-chain acyl-CoA carboxylase carboxyl transferase subunit: J0916_02920.
UDP-glucose <=> D-Glucose 1-phosphate. UTP + D-Glucose 1-phosphate <=> Diphosphate + UDP-glucose (R00289, EC 2.7.7.9). Catalysed by UTP--glucose-1-phosphate uridylyltransferase: galU (J0916_02560), galU (J0916_11790).
D-Fructose <=> D-Fructose 6-phosphate. ATP + D-Fructose <=> ADP + D-Fructose 6-phosphate (R00760, EC 2.7.1.4). Catalysed by fructokinase: J0916_14325.
Sucrose <=> D-Fructose. Sucrose + H2O <=> D-Fructose + D-Glucose (R00801, EC 3.2.1.20). Catalysed by alpha-glucosidase: J0916_00680, J0916_11990, J0916_16910.
UDP-glucose <=> alpha,alpha'-Trehalose 6-phosphate. UDP-glucose + alpha-D-Glucose 6-phosphate <=> UDP + alpha,alpha'-Trehalose 6-phosphate (R02737, EC 2.4.1.15). Catalysed by trehalose 6-phosphate synthase: J0916_16935.
(S)-3-Methyl-2-oxopentanoic acid + Enzyme N6-(lipoyl)lysine <=> [Dihydrolipoyllysine-residue (2-methylpropanoyl)transferase] S-(2-methylbutanoyl)dihydrolipoyllysine + CO2 (R04225, EC 1.2.4.4). Catalysed by 2-oxoisovalerate dehydrogenase E1 component subunit alpha: pdhA (J0916_03505), J0916_12960, pdhA (J0916_15240); 2-oxoisovalerate dehydrogenase E1 component subunit beta: J0916_03510, J0916_12955, J0916_15245.
Enzyme N6-(dihydrolipoyl)lysine + NAD+ <=> Enzyme N6-(lipoyl)lysine + NADH + H+ (R07618, EC 1.8.1.4). Catalysed by dihydrolipoyl dehydrogenase: lpdA.

[Modules complete in this genome]
Valine/isoleucine biosynthesis, pyruvate => valine / 2-oxobutanoate => isoleucine (M00019)
Cysteine biosynthesis, serine => cysteine (M00021)
Shikimate pathway, phosphoenolpyruvate + erythrose-4P => chorismate (M00022)
Glyoxylate cycle (M00012)
Pantothenate biosynthesis, valine/L-aspartate => pantothenate (M00119)
Leucine biosynthesis, 2-oxoisovalerate => 2-oxoisocaproate (M00432)
dTDP-L-Rha biosynthesis, Glc-1P => dTDP-L-Rha (M00793)

[Related pathways]
Glycolysis / Gluconeogenesis; Citrate cycle (TCA cycle); Pentose phosphate pathway; Ascorbate and aldarate metabolism; Mycolic acid biosynthesis; Ubiquinone and other terpenoid-quinone biosynthesis; Arginine biosynthesis; Purine metabolism; Alanine, aspartate and glutamate metabolism; Glycine, serine and threonine metabolism; Monobactam biosynthesis; Cysteine and methionine metabolism; Valine, leucine and isoleucine degradation; Valine, leucine and isoleucine biosynthesis; Lysine biosynthesis; Carbapenem biosynthesis; Histidine metabolism; Tryptophan metabolism; Phenylalanine, tyrosine and tryptophan biosynthesis; Novobiocin biosynthesis; Cyanoamino acid metabolism; Starch and sucrose metabolism; Streptomycin biosynthesis; Polyketide sugar unit biosynthesis; Acarbose and validamycin biosynthesis; Glycerophospholipid metabolism; alpha-Linolenic acid metabolism; Glyoxylate and dicarboxylate metabolism; Butanoate metabolism; Riboflavin metabolism; Pantothenate and CoA biosynthesis; Porphyrin metabolism; Terpenoid backbone biosynthesis; Biosynthesis of various antibiotics; Biosynthesis of various plant secondary metabolites
